adenine salvage in Enterobacter hormaechei
Subsystem of Enterobacter-Hormaechei (paromita98/RECONSTRUCTION-OF-GENOME-SCALE-METABOLIC-MODEL), a genome-scale metabolic model of Enterobacter hormaechei. It holds 10 reactions and 2 genes.

reaction | equation | compartment | EC | gene rule | PMID
Adenine aminohydrolase | H2O + H+ + Adenine => NH3 + HYXN | cytosol | 3.5.4.2 | - | -
IMP:diphosphate phospho-D-ribosyltransferase | PRPP + HYXN => PPi + H+ + IMP | cytosol | 2.4.2.8 | - | -
AMP:diphosphate phospho-D-ribosyltransferase | Adenine + PRPP => PPi + H+ + AMP | cytosol | 2.4.2.7 | NZ_CP035385_1_1081823_1082359 | -
GMP:diphosphate 5-phospho-alpha-D-ribosyltransferase | PRPP + Guanine => PPi + H+ + GMP | cytosol | 2.4.2.22 | NZ_CP035385_1_1081823_1082359 or NZ_CP035385_1_886522_886977 | -
XMP:pyrophosphate phosphoribosyltransferase | PRPP + XAN => PPi + H+ + XMP | cytosol | 2.4.2.22 | NZ_CP035385_1_886522_886977 | -
1-(5'-Phosphoribosyl)-5-amino-4-imidazolecarboxamide:pyrophosphate phosphoribosyltransferase | PRPP + 5-Amino-4-imidazolecarboxyamide => PPi + H+ + AICAR | cytosol | 2.4.2.7 | NZ_CP035385_1_1081823_1082359 | -
adenine phosphoribosyltransferase | PPi + H+ + AICAR <=> PRPP + C04051 | cytosol | 2.4.2.7 | NZ_CP035385_1_1081823_1082359 | -
6-thioinosine 5'-monophosphate:diphosphate phospho-D-ribosyltransferase | PRPP + Mercaptopurine <=> PPi + 6-Thioinosine 5'-monophosphate | cytosol | 2.4.2.8 | - | -
6-methylthiopurine 5'-monophosphate ribonucleotide:diphosphate phospho-D-ribosyltransferase | PRPP + 6-Methylmercaptopurine => PPi + 6-Methylthioinosine-5'-monophosphate | cytosol | 2.4.2.8 | - | -
6-thioguanosine monophosphate:diphosphate phospho-D-ribosyltransferase | PRPP + Thioguanine <=> PPi + 6-Thioguanosine monophosphate | cytosol | 2.4.2.8 | - | -